Biosynthesis of vancomycin group antibiotics - Rhodococcus sp. M8-33
KEGG pathway rhoq01055
Organism: Rhodococcus sp. M8-33 (Prokaryotes > Bacteria > Actinomycetota > Rhodococcus)
Projected from a reference pathway through KEGG orthologs, so not all of it need apply to this organism.
Only part of this genome's gene assignments is listed here.
Class: Metabolism > Metabolism of terpenoids and polyketides

[Reactions]
- dTDP-glucose => dTDP-4-oxo-6-deoxy-D-glucose. dTDP-glucose <=> dTDP-4-oxo-6-deoxy-D-glucose + H2O (R06513, EC 4.2.1.46). Catalysed by dTDP-glucose 4,6-dehydratase: rfbB (QWW98_18930).
